Cardiolipin Biosynthesis CL(20:4(5Z,8Z,11Z,14Z)/20:5(5Z,8Z,11Z,14Z,17Z)/16:0/18:1(9Z)) (SMP0251904)

Organism: Homo sapiens
Category: Metabolite Pathway / Metabolic

Reactions among these elements:
1. Dihydroxyacetone phosphate + NADH => Glycerol 3-phosphate + NAD; catalysed by Glycerol-3-phosphate dehydrogenase [NAD(+)], cytoplasmic (GPD1)
2. CDP-DG(20:4(5Z,8Z,11Z,14Z)/20:5(5Z,8Z,11Z,14Z,17Z)) + Glycerol 3-phosphate => PGP(20:4(5Z,8Z,11Z,14Z)/20:5(5Z,8Z,11Z,14Z,17Z)) + Cytidine monophosphate; catalysed by CDP-diacylglycerol--glycerol-3-phosphate 3-phosphatidyltransferase, mitochondrial
3. Arachidonyl-CoA + Glycerol 3-phosphate => Coenzyme A + LysoPA(20:4(5Z,8Z,11Z,14Z)/0:0); catalysed by Glycerol-3-phosphate acyltransferase (GPAM)
4. LysoPA(20:4(5Z,8Z,11Z,14Z)/0:0) + Eicosapentaenoyl-CoA => Coenzyme A + PA(20:4(5Z,8Z,11Z,14Z)/20:5(5Z,8Z,11Z,14Z,17Z)); catalysed by 1-Acyl-sn-glycerol-3-phosphate acyltransferase epsilon

Proteins:
Glycerol-3-phosphate dehydrogenase [NAD(+)], cytoplasmic (GPD1, P21695); 1-Acyl-sn-glycerol-3-phosphate acyltransferase epsilon (AGPAT5, Q9NUQ2); Phosphatidate cytidylyltransferase 2 (CDS2, O95674); CDP-diacylglycerol--glycerol-3-phosphate 3-phosphatidyltransferase, mitochondrial (PGS1, Q32NB8); Phosphatidylglycerophosphatase and protein-tyrosine phosphatase 1 (PTPMT1, Q8WUK0); Cardiolipin synthase (CRLS1, Q9UJA2); Glycerol-3-phosphate acyltransferase

Genes in the diagram:
GPAM

Metabolites:
Arachidonyl-CoA; CDP-DG(16:0/18:1(9Z)); CDP-DG(20:4(5Z,8Z,11Z,14Z)/20:5(5Z,8Z,11Z,14Z,17Z)); Coenzyme A; Cytidine monophosphate; Cytidine triphosphate; Dihydroxyacetone phosphate; Eicosapentaenoyl-CoA; Glycerol 3-phosphate; Hydrogen Ion; LysoPA(20:4(5Z,8Z,11Z,14Z)/0:0); NAD; NADH; PA(20:4(5Z,8Z,11Z,14Z)/20:5(5Z,8Z,11Z,14Z,17Z)); PG(16:0/16:0); PGP(20:4(5Z,8Z,11Z,14Z)/20:5(5Z,8Z,11Z,14Z,17Z)); Phosphate; Pyrophosphate; Water

Summary:
Cardiolipin (CL) is an important component of the inner mitochondrial membrane where it constitutes about 20% of the total lipid composition. It is essential for the optimal function of numerous enzymes that are involved in mitochondrial energy metabolism (Wikipedia). Cardiolipin biosynthesis occurs mainly in the mitochondria, but there also exists an alternative synthesis route for CDP-diacylglycerol that takes place in the endoplasmic reticulum. This second route may supplement this pathway. All membrane-localized enzymes are coloured dark green in the image. First, dihydroxyacetone phosphate (or glycerone phosphate) from glycolysis is used by the cytosolic enzyme glycerol-3-phosphate dehydrogenase [NAD(+)] to synthesize sn-glycerol 3-phosphate. Second, the mitochondrial outer membrane enzyme glycerol-3-phosphate acyltransferase esterifies an acyl-group to the sn-1 position of sn-glycerol 3-phosphate to form 1-acyl-sn-glycerol 3-phosphate (lysophosphatidic acid or LPA). Third, the enzyme 1-acyl-sn-glycerol-3-phosphate acyltransferase converts LPA into phosphatidic acid (PA or 1,2-diacyl-sn-glycerol 3-phosphate) by esterifying an acyl-group to the sn-2 position of the glycerol backbone. PA is then transferred to the inner mitochondrial membrane to continue cardiolipin synthesis. Fourth, magnesium-dependent phosphatidate cytidylyltransferase catalyzes the conversion of PA into CDP-diacylglycerol. Fifth, CDP-diacylglycerol--glycerol-3-phosphate 3-phosphatidyltransferase synthesizes phosphatidylglycerophosphate (PGP). Sixth, phosphatidylglycerophosphatase and protein-tyrosine phosphatase dephosphorylates PGP to form phosphatidylglycerol (PG). Last, cardiolipin synthase catalyzes the synthesis of cardiolipin by transferring a phosphatidyl group from a second CDP-diacylglycerol to PG. It requires a divalent metal cation cofactor.

References:
PMID 16678169, PMID 21173190, PMID 22409430, PMID 18238778, PMID 16460752, PMID 24549054, PMID 7772607, PMID 14702039, PMID 17974005